Pathway: Metabolic pathways - Corynebacterium epidermidicanis (part 3 of 6)
KEGG pathway cei01100
Organism: Corynebacterium epidermidicanis (Prokaryotes > Bacteria > Actinomycetota > Corynebacterium)
Derived from the reference map by orthology, which does not show that the pathway is active here.

C1-unit interconversion, prokaryotes (module M00140, complete in this genome):
1. Tetrahydrofolate <=> 5,10-Methylenetetrahydrofolate. 5,10-Methylenetetrahydrofolate + Glycine + H2O <=> Tetrahydrofolate + L-Serine (R00945, EC 2.1.2.1). Catalysed by glycine hydroxymethyltransferase: glyA (CEPID_04410).
2. 5,10-Methylenetetrahydrofolate <=> 5,10-Methenyltetrahydrofolate. 5,10-Methylenetetrahydrofolate + NADP+ <=> 5,10-Methenyltetrahydrofolate + NADPH (R01220, EC 1.5.1.5). Catalysed by methylenetetrahydrofolate dehydrogenase (NADP+) / methenyltetrahydrofolate cyclohydrolase: folD (CEPID_02675).
3. 5,10-Methenyltetrahydrofolate <=> 10-Formyltetrahydrofolate. 5,10-Methenyltetrahydrofolate + H2O <=> 10-Formyltetrahydrofolate + H+ (R01655, EC 3.5.4.9). Catalysed by methylenetetrahydrofolate dehydrogenase (NADP+) / methenyltetrahydrofolate cyclohydrolase: folD.
4. 10-Formyltetrahydrofolate <=> Tetrahydrofolate. Tetrahydrofolate + Formate + ATP <=> ADP + Orthophosphate + 10-Formyltetrahydrofolate (R00943, EC 6.3.4.3). Catalysed by formate--tetrahydrofolate ligase: fhs (CEPID_06450).

Histidine degradation, histidine => N-formiminoglutamate => glutamate (module M00045, complete in this genome):
1. L-Histidine <=> Urocanate. L-Histidine <=> Urocanate + Ammonia (R01168, EC 4.3.1.3). Catalysed by histidine ammonia-lyase: hutH (CEPID_09145).
2. Urocanate <=> 4-Imidazolone-5-propanoate. 4-Imidazolone-5-propanoate <=> Urocanate + H2O (R02914, EC 4.2.1.49). Catalysed by urocanate hydratase: hutU (CEPID_09135).
3. 4-Imidazolone-5-propanoate <=> N-Formimino-L-glutamate. 4-Imidazolone-5-propanoate + H2O <=> N-Formimino-L-glutamate (R02288, EC 3.5.2.7). Catalysed by imidazolonepropionase: hutI (CEPID_09140).
4. N-Formimino-L-glutamate <=> N-Formyl-L-glutamate. Reaction R02286. No gene is listed for this step.
5. N-Formyl-L-glutamate <=> L-Glutamate. Reaction R00525. No gene is listed for this step.
* Alternative to steps 4-5: N-Formimino-L-glutamate <=> L-Glutamate. N-Formimino-L-glutamate + H2O <=> L-Glutamate + Formamide (R02285, EC 3.5.3.8). Catalysed by formiminoglutamase: hutG (CEPID_09125).

UDP-Glc biosynthesis, Glc => UDP-Glc (module M00549, complete in this genome):
1. alpha-D-Glucose <=> alpha-D-Glucose 6-phosphate. Reaction R01786 (CEPID_08465, CEPID_10015), as in step 1 of module M00001. Alternatively: Reaction R02189 (ppgK), as in step 1 of module M00001.
2. alpha-D-Glucose 6-phosphate <=> D-Glucose 1-phosphate. D-Glucose 1-phosphate <=> alpha-D-Glucose 6-phosphate (R00959, EC 5.4.2.2). Catalysed by phosphoglucomutase: pgm (CEPID_10230).
3. D-Glucose 1-phosphate <=> UDP-glucose. UTP + D-Glucose 1-phosphate <=> Diphosphate + UDP-glucose (R00289, EC 2.7.7.9). Catalysed by UTP--glucose-1-phosphate uridylyltransferase: galU2 (CEPID_04045).

Glycine cleavage system (module M00621, complete in this genome):
1. Glycine + Lipoylprotein <=> [Protein]-S8-aminomethyldihydrolipoyllysine + CO2 (R03425, EC 1.4.4.2). Catalysed by glycine cleavage system P protein (glycine dehydrogenase): gcvP (CEPID_08565).
2. [Protein]-S8-aminomethyldihydrolipoyllysine + Tetrahydrofolate <=> Dihydrolipoylprotein + 5,10-Methylenetetrahydrofolate + Ammonia (R04125, EC 2.1.2.10). Catalysed by glycine cleavage system T protein (aminomethyltransferase): gcvT (CEPID_08570).
3. Dihydrolipoylprotein <=> Lipoylprotein. Dihydrolipoylprotein + NAD+ <=> Lipoylprotein + NADH + H+ (R03815, EC 1.8.1.4). Catalysed by dihydrolipoyl dehydrogenase: lpd.
4. From the substrate of step 2: Glycine + Tetrahydrofolate <=> Ammonia + 5,10-Methylenetetrahydrofolate. Glycine + Tetrahydrofolate + NAD+ <=> 5,10-Methylenetetrahydrofolate + Ammonia + CO2 + NADH + H+ (R01221, EC 1.4.1.27). Catalysed by glycine cleavage system P protein (glycine dehydrogenase): gcvP; dihydrolipoyl dehydrogenase: lpd; glycine cleavage system T protein (aminomethyltransferase): gcvT; glycine cleavage system H protein: gcvH (CEPID_08575).

Galactose degradation, Leloir pathway, galactose => alpha-D-glucose-1P (module M00632, complete in this genome):
1. D-Galactose <=> alpha-D-Galactose (R10619, EC 5.1.3.3). Catalysed by aldose 1-epimerase: CEPID_09265.
2. alpha-D-Galactose <=> alpha-D-Galactose 1-phosphate. ATP + alpha-D-Galactose <=> ADP + alpha-D-Galactose 1-phosphate (R01092, EC 2.7.1.6). Catalysed by galactokinase: CEPID_08725, galK (CEPID_09245).
3. alpha-D-Galactose 1-phosphate + UDP-glucose <=> UDP-alpha-D-galactose + D-Glucose 1-phosphate. UDP-glucose + alpha-D-Galactose 1-phosphate <=> D-Glucose 1-phosphate + UDP-alpha-D-galactose (R00955, EC 2.7.7.12). Catalysed by UDPglucose--hexose-1-phosphate uridylyltransferase: galT (CEPID_09250).
4. UDP-alpha-D-galactose <=> UDP-glucose. UDP-glucose <=> UDP-alpha-D-galactose (R00291, EC 5.1.3.2). Catalysed by UDP-glucose 4-epimerase: galE (CEPID_07335), galE1 (CEPID_11295).

Leucine biosynthesis, 2-oxoisovalerate => 2-oxoisocaproate (module M00432, complete in this genome):
1. 3-Methyl-2-oxobutanoic acid + Acetyl-CoA <=> alpha-Isopropylmalate. alpha-Isopropylmalate + CoA <=> Acetyl-CoA + 3-Methyl-2-oxobutanoic acid + H2O (R01213, EC 2.3.3.13). Catalysed by 2-isopropylmalate synthase: leuA (CEPID_01240).
2. alpha-Isopropylmalate => (2R,3S)-3-Isopropylmalate. alpha-Isopropylmalate <=> 2-Isopropylmaleate + H2O (R03968, EC 4.2.1.33). Catalysed by 3-isopropylmalate/(R)-2-methylmalate dehydratase large subunit: leuC (CEPID_05545); 3-isopropylmalate/(R)-2-methylmalate dehydratase small subunit: leuD (CEPID_05550). Then: (2R,3S)-3-Isopropylmalate <=> 2-Isopropylmaleate + H2O (R04001, EC 4.2.1.33). Catalysed by 3-isopropylmalate/(R)-2-methylmalate dehydratase large subunit: leuC; 3-isopropylmalate/(R)-2-methylmalate dehydratase small subunit: leuD.
3. (2R,3S)-3-Isopropylmalate <=> 4-Methyl-2-oxopentanoate. (2R,3S)-3-Isopropylmalate + NAD+ <=> (2S)-2-Isopropyl-3-oxosuccinate + NADH + H+ (R04426, EC 1.1.1.85). Catalysed by 3-isopropylmalate dehydrogenase: leuB (CEPID_05445). Then: 4-Methyl-2-oxopentanoate + CO2 <=> (2S)-2-Isopropyl-3-oxosuccinate (R01652). Non-enzymatic.

dTDP-L-Rha biosynthesis, Glc-1P => dTDP-L-Rha (module M00793, complete in this genome):
1. D-Glucose 1-phosphate <=> dTDP-glucose. dTTP + D-Glucose 1-phosphate <=> Diphosphate + dTDP-glucose (R02328, EC 2.7.7.24). Catalysed by glucose-1-phosphate thymidylyltransferase: rmlA (CEPID_00745).
2. dTDP-glucose <=> dTDP-4-oxo-6-deoxy-D-glucose. dTDP-glucose <=> dTDP-4-oxo-6-deoxy-D-glucose + H2O (R06513, EC 4.2.1.46). Catalysed by dTDP-glucose 4,6-dehydratase: rmlB (CEPID_00735).
3. dTDP-4-oxo-6-deoxy-D-glucose <=> dTDP-4-dehydro-beta-L-rhamnose (R06514, EC 5.1.3.13). Catalysed by dTDP-4-dehydrorhamnose 3,5-epimerase: rmlC (CEPID_01700).
4. dTDP-4-dehydro-beta-L-rhamnose <=> dTDP-L-rhamnose. dTDP-L-rhamnose + NADP+ <=> dTDP-4-dehydro-beta-L-rhamnose + NADPH + H+ (R02777, EC 1.1.1.133). Catalysed by dTDP-4-dehydrorhamnose reductase: CEPID_00740.

Lipoic acid biosynthesis, plants and bacteria, octanoyl-ACP => dihydrolipoyl-E2/H (module M00881, complete in this genome):
1. Octanoyl-[acp] <=> [Lipoyl-carrier protein E2]-N6-octanoyl-L-lysine. Octanoyl-[acp] + Lipoyl-carrier protein E2 <=> [Lipoyl-carrier protein E2]-N6-octanoyl-L-lysine + Acyl-carrier protein (R12427, EC 2.3.1.181). Catalysed by lipoyl(octanoyl) transferase: lipB (CEPID_08590).
2. [Lipoyl-carrier protein E2]-N6-octanoyl-L-lysine <=> Enzyme N6-(dihydrolipoyl)lysine. [Lipoyl-carrier protein E2]-N6-octanoyl-L-lysine + [Fe-S] cluster scaffold protein carrying a [4Fe-4S]2+ cluster + 2 S-Adenosyl-L-methionine + 2 Reduced [2Fe-2S] ferredoxin + 8 H+ <=> Enzyme N6-(dihydrolipoyl)lysine + [Fe-S] cluster scaffold protein + 2 Hydrogen sulfide + 4 Fe2+ + 2 L-Methionine + 2 5'-Deoxyadenosine + 2 Oxidized [2Fe-2S] ferredoxin (R12423, EC 2.8.1.8). Catalysed by lipoyl synthase: lipA (CEPID_08595).
3. From the substrate of step 1: Octanoyl-[acp] <=> [Glycine cleavage system H]-N6-octanoyl-L-lysine. Octanoyl-[acp] + Glycine cleavage system H <=> [Glycine cleavage system H]-N6-octanoyl-L-lysine + Acyl-carrier protein (R12428, EC 2.3.1.181). Catalysed by lipoyl(octanoyl) transferase: lipB.
4. [Glycine cleavage system H]-N6-octanoyl-L-lysine <=> Dihydrolipoylprotein. [Glycine cleavage system H]-N6-octanoyl-L-lysine + [Fe-S] cluster scaffold protein carrying a [4Fe-4S]2+ cluster + 2 S-Adenosyl-L-methionine + 2 Reduced [2Fe-2S] ferredoxin + 8 H+ <=> Dihydrolipoylprotein + [Fe-S] cluster scaffold protein + 2 Hydrogen sulfide + 4 Fe2+ + 2 L-Methionine + 2 5'-Deoxyadenosine + 2 Oxidized [2Fe-2S] ferredoxin (R12424, EC 2.8.1.8). Catalysed by lipoyl synthase: lipA.

Serine biosynthesis, glycerate-3P => serine (module M00020, complete in this genome):
1. 3-Phospho-D-glycerate <=> 3-Phosphonooxypyruvate. 3-Phospho-D-glycerate + NAD+ <=> 3-Phosphonooxypyruvate + NADH + H+ (R01513, EC 1.1.1.95). Catalysed by D-3-phosphoglycerate dehydrogenase / 2-oxoglutarate reductase: serA (CEPID_05430).
2. 3-Phosphonooxypyruvate <=> O-Phospho-L-serine. O-Phospho-L-serine + 2-Oxoglutarate <=> 3-Phosphonooxypyruvate + L-Glutamate (R04173, EC 2.6.1.52). Catalysed by phosphoserine aminotransferase: serC (CEPID_03690).
3. O-Phospho-L-serine <=> L-Serine. O-Phospho-L-serine + H2O <=> L-Serine + Orthophosphate (R00582, EC 3.1.3.3). Catalysed by phosphoserine phosphatase: serB (CEPID_10150).

C10-C20 isoprenoid biosynthesis, bacteria (module M00364, complete in this genome):
1. Dimethylallyl diphosphate + Isopentenyl diphosphate <=> Geranyl diphosphate. Dimethylallyl diphosphate + Isopentenyl diphosphate <=> Diphosphate + Geranyl diphosphate (R01658, EC 2.5.1.1). Catalysed by geranylgeranyl diphosphate synthase, type I: ggps1 (CEPID_08425).
2. Geranyl diphosphate + Isopentenyl diphosphate <=> trans,trans-Farnesyl diphosphate. Geranyl diphosphate + Isopentenyl diphosphate <=> Diphosphate + trans,trans-Farnesyl diphosphate (R02003, EC 2.5.1.10). Catalysed by geranylgeranyl diphosphate synthase, type I: ggps1.
3. trans,trans-Farnesyl diphosphate + Isopentenyl diphosphate <=> Geranylgeranyl diphosphate. trans,trans-Farnesyl diphosphate + Isopentenyl diphosphate <=> Diphosphate + Geranylgeranyl diphosphate (R02061, EC 2.5.1.29). Catalysed by geranylgeranyl diphosphate synthase, type I: ggps1.

Proline biosynthesis, glutamate => proline (module M00015, complete in this genome):
1. L-Glutamate <=> L-Glutamyl 5-phosphate. ATP + L-Glutamate <=> ADP + L-Glutamyl 5-phosphate (R00239, EC 2.7.2.11). Catalysed by glutamate 5-kinase: proB (CEPID_09650).
2. L-Glutamyl 5-phosphate <=> L-Glutamate 5-semialdehyde. L-Glutamate 5-semialdehyde + Orthophosphate + NADP+ <=> L-Glutamyl 5-phosphate + NADPH + H+ (R03313, EC 1.2.1.41). Catalysed by glutamate-5-semialdehyde dehydrogenase: proA (CEPID_09640).
3. L-Glutamate 5-semialdehyde <=> (S)-1-Pyrroline-5-carboxylate. L-Glutamate 5-semialdehyde <=> (S)-1-Pyrroline-5-carboxylate + H2O (R03314). Non-enzymatic.
4. (S)-1-Pyrroline-5-carboxylate <=> L-Proline. L-Proline + NADP+ <=> (S)-1-Pyrroline-5-carboxylate + NADPH + H+ (R01251, EC 1.5.1.2). Catalysed by pyrroline-5-carboxylate reductase: proC (CEPID_11120).

Propanoyl-CoA metabolism, propanoyl-CoA => succinyl-CoA (module M00741, complete in this genome):
1. Propanoyl-CoA <=> (S)-Methylmalonyl-CoA. ATP + Propanoyl-CoA + HCO3- <=> ADP + Orthophosphate + (S)-Methylmalonyl-CoA (R01859, EC 6.4.1.3). Catalysed by acetyl-CoA/propionyl-CoA/long-chain acyl-CoA carboxylase, biotin carboxylase, biotin carboxyl carrier protein: bccA; propionyl-CoA/long-chain acyl-CoA carboxylase carboxyl transferase subunit: CEPID_02965, CEPID_02970; acyl-CoA carboxylase epsilon subunit: CEPID_02960.
2. (S)-Methylmalonyl-CoA <=> (R)-Methylmalonyl-CoA. (R)-Methylmalonyl-CoA <=> (S)-Methylmalonyl-CoA (R02765, EC 5.1.99.1). Catalysed by methylmalonyl-CoA/ethylmalonyl-CoA epimerase: CEPID_05135.
3. (R)-Methylmalonyl-CoA <=> Succinyl-CoA (R00833, EC 5.4.99.2). Catalysed by methylmalonyl-CoA mutase: mutB (CEPID_06550), mutA (CEPID_06555).

Arginine biosynthesis, ornithine => arginine (module M00844, complete in this genome):
1. Carbamoyl phosphate + L-Ornithine <=> L-Citrulline. Carbamoyl phosphate + L-Ornithine <=> Orthophosphate + L-Citrulline (R01398, EC 2.1.3.3). Catalysed by ornithine carbamoyltransferase: CEPID_01140.
2. L-Citrulline + L-Aspartate <=> N-(L-Arginino)succinate. ATP + L-Citrulline + L-Aspartate <=> AMP + Diphosphate + N-(L-Arginino)succinate (R01954, EC 6.3.4.5). Catalysed by argininosuccinate synthase: argG (CEPID_05850).
3. N-(L-Arginino)succinate <=> L-Arginine + Fumarate. N-(L-Arginino)succinate <=> Fumarate + L-Arginine (R01086, EC 4.3.2.1). Catalysed by argininosuccinate lyase: argH (CEPID_05855).

GDP-Man biosynthesis, Fru-6P => GDP-Man (module M01000, complete in this genome):
1. D-Fructose 6-phosphate <=> D-Mannose 6-phosphate. D-Mannose 6-phosphate <=> D-Fructose 6-phosphate (R00772, EC 5.3.1.8). Catalysed by mannose-6-phosphate isomerase: manA (CEPID_03240).
2. D-Mannose 6-phosphate <=> D-Mannose 1-phosphate (R01818, EC 5.4.2.8). Catalysed by phosphomannomutase: pmmB (CEPID_02810), pmmA (CEPID_03230).
3. D-Mannose 1-phosphate <=> GDP-mannose. GTP + D-Mannose 1-phosphate <=> Diphosphate + GDP-mannose (R00885, EC 2.7.7.13). Catalysed by mannose-1-phosphate guanylyltransferase: CEPID_03210.

Cysteine biosynthesis, serine => cysteine (module M00021, complete in this genome):
1. L-Serine <=> O-Acetyl-L-serine. L-Serine + Acetyl-CoA <=> O-Acetyl-L-serine + CoA (R00586, EC 2.3.1.30). Catalysed by serine O-acetyltransferase: cysE (CEPID_10290).
2. O-Acetyl-L-serine + Hydrogen sulfide <=> L-Cysteine. O-Acetyl-L-serine + Hydrogen sulfide <=> L-Cysteine + Acetate (R00897, EC 2.5.1.47). Catalysed by cysteine synthase: cysK (CEPID_10285).

Phosphate acetyltransferase-acetate kinase pathway, acetyl-CoA => acetate (module M00579, complete in this genome):
1. Acetyl-CoA <=> Acetyl phosphate. Acetyl-CoA + Orthophosphate <=> CoA + Acetyl phosphate (R00230, EC 2.3.1.8). Catalysed by phosphate acetyltransferase: pta (CEPID_01690).
2. Acetyl phosphate <=> Acetate. ATP + Acetate <=> ADP + Acetyl phosphate (R00315, EC 2.7.2.1). Catalysed by acetate kinase: ackA (CEPID_01695).

Proline degradation, proline => glutamate (module M00970, complete in this genome):
1. L-Proline <=> (S)-1-Pyrroline-5-carboxylate. L-Proline + Quinone <=> (S)-1-Pyrroline-5-carboxylate + Hydroquinone (R01253, EC 1.5.5.2). Catalysed by RHH-type transcriptional regulator, proline utilization regulon repressor / proline dehydrogenase / delta 1-pyrroline-5-carboxylate dehydrogenase: CEPID_02625.
2. (S)-1-Pyrroline-5-carboxylate <=> L-Glutamate 5-semialdehyde. L-Glutamate 5-semialdehyde <=> (S)-1-Pyrroline-5-carboxylate + H2O (R03314). Non-enzymatic.
3. L-Glutamate 5-semialdehyde <=> L-Glutamate. L-Glutamate 5-semialdehyde + NADP+ + H2O <=> L-Glutamate + NADPH + H+ (R13148, EC 1.2.1.88). Catalysed by RHH-type transcriptional regulator, proline utilization regulon repressor / proline dehydrogenase / delta 1-pyrroline-5-carboxylate dehydrogenase: CEPID_02625.

UDP-ManNAcA biosynthesis, UDP-GlcNAc => UDP-ManNAcA (module M01014, complete in this genome):
1. UDP-N-acetyl-alpha-D-glucosamine <=> UDP-N-acetyl-D-mannosamine (R00420, EC 5.1.3.14). Catalysed by UDP-N-acetylglucosamine 2-epimerase (non-hydrolysing): CEPID_00720, CEPID_02725.
2. UDP-N-acetyl-D-mannosamine <=> UDP-N-acetyl-D-mannosaminouronate. UDP-N-acetyl-D-mannosamine + 2 NAD+ + H2O <=> UDP-N-acetyl-D-mannosaminouronate + 2 NADH + 2 H+ (R03317, EC 1.1.1.336). Catalysed by UDP-N-acetyl-D-mannosaminuronic acid dehydrogenase: epsD (CEPID_00690).

Cobalamin biosynthesis, aerobic, uroporphyrinogen III => precorrin 2 => cobyrinate a,c-diamide (module M00925, partly present):
1. Uroporphyrinogen III <=> Precorrin 2. 2 S-Adenosyl-L-methionine + Uroporphyrinogen III <=> 2 S-Adenosyl-L-homocysteine + Precorrin 2 (R03194, EC 2.1.1.107). Catalysed by uroporphyrin-III C-methyltransferase: cysG (CEPID_07670); uroporphyrinogen III methyltransferase / synthase: hemD.
2. Precorrin 2 <=> Precorrin 3A. S-Adenosyl-L-methionine + Precorrin 2 <=> S-Adenosyl-L-homocysteine + Precorrin 3A + H+ (R03948, EC 2.1.1.130). Catalysed by precorrin-2 C20-methyltransferase / precorrin-3B C17-methyltransferase: cobIJ (CEPID_06310).
3. Precorrin 3A <=> Precorrin 3B. Precorrin 3A + Oxygen + NADH + H+ <=> Precorrin 3B + NAD+ + H2O (R05217, EC 1.14.13.83). Catalysed by precorrin-3B synthase: CEPID_06300.
4. Precorrin 3B <=> Precorrin 4. S-Adenosyl-L-methionine + Precorrin 3B <=> S-Adenosyl-L-homocysteine + Precorrin 4 (R05180, EC 2.1.1.131). Catalysed by precorrin-2 C20-methyltransferase / precorrin-3B C17-methyltransferase: cobIJ.
5. Precorrin 4 <=> Precorrin 5. S-Adenosyl-L-methionine + Precorrin 4 <=> S-Adenosyl-L-homocysteine + Precorrin 5 (R05181, EC 2.1.1.133). Catalysed by precorrin-4/cobalt-precorrin-4 C11-methyltransferase: cobM (CEPID_06335).
6. Precorrin 5 <=> Precorrin 6X. Precorrin 6X + Acetate + S-Adenosyl-L-homocysteine <=> Precorrin 5 + S-Adenosyl-L-methionine + H2O (R05219, EC 2.1.1.152). Catalysed by precorrin-6A synthase: cobF (CEPID_03775).
7. Precorrin 6X <=> Precorrin 6Y. Precorrin 6Y + NADP+ <=> Precorrin 6X + NADPH + H+ (R05150, EC 1.3.1.54). Catalysed by precorrin-6A/cobalt-precorrin-6A reductase: cobK (CEPID_06330).
8. Precorrin 6Y <=> Precorrin 8X. 2 S-Adenosyl-L-methionine + Precorrin 6Y <=> 2 S-Adenosyl-L-homocysteine + Precorrin 8X + CO2 (R05149, EC 2.1.1.132). Catalysed by precorrin-6B C5,15-methyltransferase / cobalt-precorrin-6B C5,C15-methyltransferase: cobL (CEPID_06340).
9. Precorrin 8X <=> Hydrogenobyrinate (R05177, EC 5.4.99.61). Catalysed by precorrin-8X/cobalt-precorrin-8 methylmutase: cobH (CEPID_06305).
10. Hydrogenobyrinate <=> Hydrogenobyrinate a,c diamide. Hydrogenobyrinate + 2 L-Glutamine + 2 ATP + 2 H2O <=> Hydrogenobyrinate a,c diamide + 2 Orthophosphate + 2 L-Glutamate + 2 ADP (R05224, EC 6.3.5.9). Catalysed by cobyrinic acid a,c-diamide synthase: cobB (CEPID_07675).
11. Hydrogenobyrinate a,c diamide <=> Cob(II)yrinate a,c diamide. Hydrogenobyrinate a,c diamide + Cobalt ion + ATP + H2O <=> Cob(II)yrinate a,c diamide + Orthophosphate + ADP + H+ (R05227, EC 6.6.1.2). Catalysed by cobaltochelatase CobN: cobN (CEPID_06290).

Heme biosynthesis, plants and bacteria, glutamate => heme (module M00121, partly present):
1. L-Glutamate <=> L-Glutamyl-tRNA(Glu). tRNA(Glu) + L-Glutamate + ATP <=> L-Glutamyl-tRNA(Glu) + Diphosphate + AMP (R05578, EC 6.1.1.17). Catalysed by glutamyl-tRNA synthetase: gluQ (CEPID_00835), gltX (CEPID_05480).
2. L-Glutamyl-tRNA(Glu) <=> (S)-4-Amino-5-oxopentanoate. Reaction R04109 (hemA), as in step 1 of module M00926.
3. (S)-4-Amino-5-oxopentanoate <=> 5-Aminolevulinate. Reaction R02272 (hemL), as in step 2 of module M00926.
4. 5-Aminolevulinate <=> Porphobilinogen. Reaction R00036 (hemB), as in step 3 of module M00926.
5. Porphobilinogen <=> Hydroxymethylbilane. Reaction R00084 (hemC), as in step 4 of module M00926.
6. Hydroxymethylbilane <=> Uroporphyrinogen III. Reaction R03165 (hemD), as in step 5 of module M00926.
7. Uroporphyrinogen III <=> Coproporphyrinogen III. Reaction R03197 (hemE), as in step 6 of module M00926.
8. Coproporphyrinogen III <=> Protoporphyrinogen IX. Reaction R03220 or R06895. No gene is listed for this step.
9. Protoporphyrinogen IX <=> Protoporphyrin. Protoporphyrinogen IX + 3 Oxygen <=> Protoporphyrin + 3 Hydrogen peroxide (R03222, EC 1.3.3.4). Catalysed by protoporphyrinogen/coproporphyrinogen III oxidase: hemY.
10. Protoporphyrin <=> Heme. Protoporphyrin + Fe2+ <=> Heme + 2 H+ (R00310, EC 4.98.1.1). Catalysed by protoporphyrin/coproporphyrin ferrochelatase: hemH.

Riboflavin biosynthesis, plants and bacteria, GTP => riboflavin/FMN/FAD (module M00125, partly present):
1. GTP <=> 2,5-Diamino-6-(5-phospho-D-ribosylamino)pyrimidin-4(3H)-one. GTP + 4 H2O <=> Formate + 2,5-Diamino-6-(5-phospho-D-ribosylamino)pyrimidin-4(3H)-one + 2 Orthophosphate (R00425, EC 3.5.4.25). Catalysed by 3,4-dihydroxy 2-butanone 4-phosphate synthase / GTP cyclohydrolase II: ribBA (CEPID_06805).
2. 2,5-Diamino-6-(5-phospho-D-ribosylamino)pyrimidin-4(3H)-one <=> 5-Amino-6-(5'-phosphoribosylamino)uracil. 2,5-Diamino-6-(5-phospho-D-ribosylamino)pyrimidin-4(3H)-one + H2O <=> 5-Amino-6-(5'-phosphoribosylamino)uracil + Ammonia (R03459, EC 3.5.4.26). Catalysed by diaminohydroxyphosphoribosylaminopyrimidine deaminase / 5-amino-6-(5-phosphoribosylamino)uracil reductase: ribD (CEPID_06815).
3. 5-Amino-6-(5'-phosphoribosylamino)uracil <=> 5-Amino-6-(5'-phospho-D-ribitylamino)uracil. 5-Amino-6-(5'-phospho-D-ribitylamino)uracil + NADP+ <=> 5-Amino-6-(5'-phosphoribosylamino)uracil + NADPH + H+ (R03458, EC 1.1.1.193). Catalysed by diaminohydroxyphosphoribosylaminopyrimidine deaminase / 5-amino-6-(5-phosphoribosylamino)uracil reductase: ribD.
4. 5-Amino-6-(5'-phospho-D-ribitylamino)uracil <=> 5-Amino-6-(1-D-ribitylamino)uracil. Reaction R07280. No gene is listed for this step.
5. New starting compound: D-Ribulose 5-phosphate <=> L-3,4-Dihydroxybutan-2-one 4-phosphate. D-Ribulose 5-phosphate <=> L-3,4-Dihydroxybutan-2-one 4-phosphate + Formate (R07281, EC 4.1.99.12). Catalysed by 3,4-dihydroxy 2-butanone 4-phosphate synthase / GTP cyclohydrolase II: ribBA.
6. 5-Amino-6-(1-D-ribitylamino)uracil + L-3,4-Dihydroxybutan-2-one 4-phosphate <=> 6,7-Dimethyl-8-(D-ribityl)lumazine. 5-Amino-6-(1-D-ribitylamino)uracil + L-3,4-Dihydroxybutan-2-one 4-phosphate <=> 6,7-Dimethyl-8-(D-ribityl)lumazine + 2 H2O + Orthophosphate (R04457, EC 2.5.1.78). Catalysed by 6,7-dimethyl-8-ribityllumazine synthase: ribH (CEPID_06800).
7. 6,7-Dimethyl-8-(D-ribityl)lumazine <=> Riboflavin. 2 6,7-Dimethyl-8-(D-ribityl)lumazine <=> Riboflavin + 5-Amino-6-(1-D-ribitylamino)uracil (R00066, EC 2.5.1.9). Catalysed by riboflavin synthase: ribE (CEPID_06810).
8. Riboflavin <=> FMN. ATP + Riboflavin <=> ADP + FMN (R00549, EC 2.7.1.26). Catalysed by riboflavin kinase / FMN adenylyltransferase: ribF (CEPID_07585).
9. FMN <=> FAD. ATP + FMN <=> Diphosphate + FAD (R00161, EC 2.7.7.2). Catalysed by riboflavin kinase / FMN adenylyltransferase: ribF.

Menaquinone biosynthesis, chorismate (+ polyprenyl-PP) => menaquinol (module M00116, partly present):
1. Chorismate <=> Isochorismate (R01717, EC 5.4.4.2). Catalysed by isochorismate synthase: menF (CEPID_05475).
2. Isochorismate <=> 2-Succinyl-5-enolpyruvyl-6-hydroxy-3-cyclohexene-1-carboxylate. Isochorismate + 2-Oxoglutarate <=> 2-Succinyl-5-enolpyruvyl-6-hydroxy-3-cyclohexene-1-carboxylate + CO2 (R08165, EC 2.2.1.9). Catalysed by 2-succinyl-5-enolpyruvyl-6-hydroxy-3-cyclohexene-1-carboxylate synthase: menD (CEPID_01765).
3. 2-Succinyl-5-enolpyruvyl-6-hydroxy-3-cyclohexene-1-carboxylate <=> (1R,6R)-6-Hydroxy-2-succinylcyclohexa-2,4-diene-1-carboxylate. Reaction R08166. No gene is listed for this step.
4. (1R,6R)-6-Hydroxy-2-succinylcyclohexa-2,4-diene-1-carboxylate <=> 2-Succinylbenzoate. 2-Succinylbenzoate + H2O <=> (1R,6R)-6-Hydroxy-2-succinylcyclohexa-2,4-diene-1-carboxylate (R04031, EC 4.2.1.113). Catalysed by o-succinylbenzoate synthase: menC (CEPID_01760).
5. 2-Succinylbenzoate <=> 2-Succinylbenzoyl-CoA. ATP + 2-Succinylbenzoate + CoA <=> AMP + Diphosphate + 2-Succinylbenzoyl-CoA (R04030, EC 6.2.1.26). Catalysed by o-succinylbenzoate---CoA ligase: menE (CEPID_01740).
6. 2-Succinylbenzoyl-CoA <=> 1,4-Dihydroxy-2-naphthoyl-CoA. 2-Succinylbenzoyl-CoA <=> 1,4-Dihydroxy-2-naphthoyl-CoA + H2O (R07263, EC 4.1.3.36). Catalysed by naphthoate synthase: menB (CEPID_01750).
7. 1,4-Dihydroxy-2-naphthoyl-CoA <=> 1,4-Dihydroxy-2-naphthoate. 1,4-Dihydroxy-2-naphthoyl-CoA + H2O <=> 1,4-Dihydroxy-2-naphthoate + CoA (R07262, EC 3.1.2.28). Catalysed by 1,4-dihydroxy-2-naphthoyl-CoA hydrolase: CEPID_06180.
8. 1,4-Dihydroxy-2-naphthoate + all-trans-Polyprenyl diphosphate <=> Demethylmenaquinol. all-trans-Polyprenyl diphosphate + 1,4-Dihydroxy-2-naphthoate <=> Demethylmenaquinol + Diphosphate + CO2 (R10757, EC 2.5.1.74). Catalysed by 1,4-dihydroxy-2-naphthoate polyprenyltransferase: menA (CEPID_01730).
9. Demethylmenaquinol <=> Menaquinol. Demethylmenaquinol + S-Adenosyl-L-methionine <=> Menaquinol + S-Adenosyl-L-homocysteine (R09736, EC 2.1.1.163). Catalysed by demethylmenaquinone methyltransferase / 2-methoxy-6-polyprenyl-1,4-benzoquinol methylase: ubiE (CEPID_01780).

Lysine biosynthesis, succinyl-DAP pathway, aspartate => lysine (module M00016, partly present):
1. L-Aspartate <=> 4-Phospho-L-aspartate. Reaction R00480 (lysC), as in step 1 of module M00526.
2. 4-Phospho-L-aspartate <=> L-Aspartate 4-semialdehyde. Reaction R02291 (asd), as in step 2 of module M00526.
3. L-Aspartate 4-semialdehyde <=> (2S,4S)-4-Hydroxy-2,3,4,5-tetrahydrodipicolinate. Reaction R10147 (dapA, nanA), as in step 3 of module M00526.
4. (2S,4S)-4-Hydroxy-2,3,4,5-tetrahydrodipicolinate <=> 2,3,4,5-Tetrahydrodipicolinate. Reaction R04198 (dapB), as in step 4 of module M00526. Alternatively: Reaction R04199 (dapB), as in step 4 of module M00526.
5. 2,3,4,5-Tetrahydrodipicolinate <=> N-Succinyl-2-L-amino-6-oxoheptanedioate. Succinyl-CoA + 2,3,4,5-Tetrahydrodipicolinate + H2O <=> CoA + N-Succinyl-2-L-amino-6-oxoheptanedioate (R04365, EC 2.3.1.117). Catalysed by 2,3,4,5-tetrahydropyridine-2,6-dicarboxylate N-succinyltransferase: dapD (CEPID_04735).
6. N-Succinyl-2-L-amino-6-oxoheptanedioate <=> N-Succinyl-LL-2,6-diaminoheptanedioate. N-Succinyl-LL-2,6-diaminoheptanedioate + 2-Oxoglutarate <=> N-Succinyl-2-L-amino-6-oxoheptanedioate + L-Glutamate (R04475, EC 2.6.1.17). Catalysed by acetylornithine/N-succinyldiaminopimelate aminotransferase: argD; N-succinyldiaminopimelate aminotransferase: dapC (CEPID_05805).
7. N-Succinyl-LL-2,6-diaminoheptanedioate <=> LL-2,6-Diaminoheptanedioate. Reaction R02734. No gene is listed for this step.
8. LL-2,6-Diaminoheptanedioate <=> meso-2,6-Diaminoheptanedioate. Reaction R02735. No gene is listed for this step.
9. meso-2,6-Diaminoheptanedioate <=> L-Lysine. Reaction R00451 (CEPID_00040, CEPID_04990), as in step 7 of module M00526.

Methionine biosynthesis, aspartate => homoserine => methionine (module M00017, partly present):
1. L-Aspartate <=> 4-Phospho-L-aspartate. Reaction R00480 (lysC), as in step 1 of module M00526.
2. 4-Phospho-L-aspartate <=> L-Aspartate 4-semialdehyde. Reaction R02291 (asd), as in step 2 of module M00526.
3. L-Aspartate 4-semialdehyde <=> L-Homoserine. Reaction R01773 (hom), as in step 3 of module M00018. Alternatively: Reaction R01775 (hom), as in step 3 of module M00018.
4. L-Homoserine <=> O-Succinyl-L-homoserine. Succinyl-CoA + L-Homoserine <=> CoA + O-Succinyl-L-homoserine (R01777, EC 2.3.1.46). Catalysed by homoserine O-acetyltransferase/O-succinyltransferase: metX (CEPID_02685).
5. O-Succinyl-L-homoserine <=> L-Cystathionine. Reaction R03260. No gene is listed for this step.
6. From the product of step 3: L-Homoserine <=> O-Phospho-L-homoserine. Reaction R01771 (thrB), as in step 4 of module M00018.
7. O-Phospho-L-homoserine <=> L-Cystathionine. Reaction R13363. No gene is listed for this step.
8. L-Cystathionine <=> L-Homocysteine. Reaction R01286. No gene is listed for this step.
9. L-Homocysteine <=> L-Methionine. 5-Methyltetrahydrofolate + L-Homocysteine <=> Tetrahydrofolate + L-Methionine (R00946, EC 2.1.1.13). Catalysed by 5-methyltetrahydrofolate--homocysteine methyltransferase: metH (CEPID_06485).

De novo pyrimidine biosynthesis, glutamine (+ PRPP) => UMP (module M00051, partly present):
1. L-Glutamine <=> Carbamoyl phosphate. 2 ATP + L-Glutamine + HCO3- + H2O <=> 2 ADP + Orthophosphate + L-Glutamate + Carbamoyl phosphate (R00575, EC 6.3.5.5). Catalysed by carbamoyl-phosphate synthase large subunit: carB (CEPID_06890); carbamoyl-phosphate synthase small subunit: carA (CEPID_06895).
2. Carbamoyl phosphate <=> N-Carbamoyl-L-aspartate. Carbamoyl phosphate + L-Aspartate <=> Orthophosphate + N-Carbamoyl-L-aspartate (R01397, EC 2.1.3.2). Catalysed by aspartate carbamoyltransferase catalytic subunit: pyrB (CEPID_06905).
3. N-Carbamoyl-L-aspartate <=> (S)-Dihydroorotate. (S)-Dihydroorotate + H2O <=> N-Carbamoyl-L-aspartate (R01993, EC 3.5.2.3). Catalysed by dihydroorotase: pyrC (CEPID_06900).
4. (S)-Dihydroorotate <=> Orotate. (S)-Dihydroorotate + Quinone <=> Orotate + Hydroquinone (R01868, EC 1.3.5.2). Catalysed by dihydroorotate dehydrogenase: pyrD (CEPID_06510).
5. Orotate + 5-Phospho-alpha-D-ribose 1-diphosphate <=> Orotidine 5'-phosphate. Orotidine 5'-phosphate + Diphosphate <=> Orotate + 5-Phospho-alpha-D-ribose 1-diphosphate (R01870, EC 2.4.2.10). Catalysed by orotate phosphoribosyltransferase: pyrE (CEPID_01565).
6. Orotidine 5'-phosphate <=> UMP. Orotidine 5'-phosphate <=> UMP + CO2 (R00965, EC 4.1.1.23). Catalysed by orotidine-5'-phosphate decarboxylase: pyrF (CEPID_06885).

Phenylacetate degradation, phenylaxetate => acetyl-CoA/succinyl-CoA (module M00878, partly present):
1. Phenylacetic acid <=> Phenylacetyl-CoA. ATP + Phenylacetic acid + CoA <=> AMP + Diphosphate + Phenylacetyl-CoA (R02539, EC 6.2.1.30). Catalysed by phenylacetate-CoA ligase: CEPID_12170.
2. Phenylacetyl-CoA <=> 2-(1,2-Epoxy-1,2-dihydrophenyl)acetyl-CoA. Phenylacetyl-CoA + Oxygen + NADPH + H+ <=> 2-(1,2-Epoxy-1,2-dihydrophenyl)acetyl-CoA + H2O + NADP+ (R09838, EC 1.14.13.149). Catalysed by ring-1,2-phenylacetyl-CoA epoxidase subunit PaaA: paaA (CEPID_12190); ring-1,2-phenylacetyl-CoA epoxidase subunit PaaB: paaB (CEPID_12195); ring-1,2-phenylacetyl-CoA epoxidase subunit PaaC: paaC (CEPID_12200); ring-1,2-phenylacetyl-CoA epoxidase subunit PaaD: paaJ (CEPID_12205); ring-1,2-phenylacetyl-CoA epoxidase subunit PaaE: CEPID_12210.
3. 2-(1,2-Epoxy-1,2-dihydrophenyl)acetyl-CoA <=> 2-Oxepin-2(3H)-ylideneacetyl-CoA. Reaction R09837. No gene is listed for this step.
